One subsystem of 1206734.4 (emmamglass/ProbioticsAndWomensHealth), a genome-scale metabolic model of Nocardia paucivorans NBRC 100373: 15 reactions and 26 genes.
The model file names no subsystems; reactions are grouped by the subsystem or pathway that their identifiers have in BiGG, VMH, KEGG or MetaCyc, so a group may be only a fragment of its pathway.
Identifiers like ncy:NOCYR_1154 are KEGG genes, often of other species, which seem to stand in for this genome's matching genes.

reaction | equation | compartment | EC | gene rule | PMID
(2S)-ethylmalonyl-CoA epimerase | Ethylmalonyl-CoA <=> (2R)-ethylmalonyl-CoA | cytosol | 5.1.99.1 | ncy:NOCYR_1154 | -
tartrate dehydrogenase | Tartrate + NAD <=> Oxaloglycolate + NADH + H+ | cytosol | 1.1.1.93 | nno:NONO_c54820 | -
meso-Tartaric acid:NAD+ oxidoreductase | meso-Tartrate + NAD <=> NADH + H+ + Oxaloglycolate | cytosol | 1.1.1.93 | nno:NONO_c54820 | -
Phosphoglycolate Phosphatase, Glyoxysomal | 2-Phosphoglycolate + H2O => Glycolate + Phosphate | cytosol | 3.1.3.18 | cgy:CGLY_10085 or pcon:B0A89_03960 | -
(S)-2-Hydroxy-Acid Oxidase | O2 + Glycolate => H2O2 + Glyoxalate | cytosol | 1.1.3.15 | ncy:NOCYR_1071 | -
Glycolate dehydrogenase (NAD) | NAD + Glycolate <=> NADH + Glyoxalate + H+ | cytosol | 1.1.1.26, 1.1.1.29, 1.1.99.14 | nge:Natgr_2463 | -
Glyoxylate Reductase (Nadp+) | NADP + Glycolate <=> NADPH + Glyoxalate + H+ | cytosol | 1.1.1.26, 1.1.1.79 | plap:EAO79_03370 | -
ICL | D-threo-Isocitric acid <=> Succinate + Glyoxalate | cytosol | 4.1.3.1 | nah:F5544_41670 | -
CAT | 2 H2O2 => 2 H2O + O2 | cytosol | 1.11.1.21, 1.11.1.6 | ccro:CMC5_017120 or ncy:NOCYR_2216 or nfa:NFA_55390 or rsa:RSal33209_0845 | -
Formyltetrahydrofolate Hydrolase | H2O + 10-Formyltetrahydrofolate <=> Formate + H+ + Tetrahydrofolate | cytosol | 3.5.1.10 | nad:NCTC11293_00140 | -
Nad+ Oxidoreductase | NAD + Formate => NADH + CO2 | cytosol | 1.17.1.9, 1.2.1.2 | aau:AAur_1023 or mrh:MycrhN_3750 or hth:HTH_1680 | -
Aminomethyltransferase | NAD + Glycine + Tetrahydrofolate <=> NADH + CO2 + NH3 + 5-10-Methylenetetrahydrofolate | cytosol | 1.4.4.2, 1.8.1.4, 2.1.2.10 | nah:F5544_14880 or dru:Desru_3401 or ntp:CRH09_37415 or nsl:BOX37_20080 or nad:NCTC11293_03724 or nmv:NITMOv2_0944 or nfr:ERS450000_01606 or ssan:NX02_15605 | -
(3R)-3-Hydroxybutanoyl-CoA hydro-lyase | (R)-3-Hydroxybutanoyl-CoA <=> H2O + Crotonyl-CoA | cytosol | 4.2.1.55 | dwd:DSCW_55620 | -
Oxalate Decarboxylase | H+ + Oxalate => CO2 + Formate | cytosol | 4.1.1.2 | psea:WY02_08810 | -
Glycolaldehyde Dehydrogenase | H2O + NAD + Glycolaldehyde => NADH + 2 H+ + Glycolate | cytosol | 1.2.1.21 | - | -

Genes: ncy:NOCYR_1154, nno:NONO_c54820, cgy:CGLY_10085, pcon:B0A89_03960, ccro:CMC5_017120, ncy:NOCYR_2216, nfa:NFA_55390, rsa:RSal33209_0845, nah:F5544_14880, dru:Desru_3401, ntp:CRH09_37415, nsl:BOX37_20080, nad:NCTC11293_03724, nmv:NITMOv2_0944, nfr:ERS450000_01606, ssan:NX02_15605, aau:AAur_1023, mrh:MycrhN_3750, hth:HTH_1680, ncy:NOCYR_1071, nge:Natgr_2463, nad:NCTC11293_00140, dwd:DSCW_55620, plap:EAO79_03370, nah:F5544_41670, psea:WY02_08810

Subsystem: Glyoxylate and dicarboxylate metabolism